Phenylalanine metabolism in Bacillus subtilis subsp. subtilis str. 168
Subsystem of Bacillus subtilis subsp. subtilis str. 168_GCF_000009045.1.seed (wupeng1998/PEAR), a genome-scale metabolic model of Bacillus subtilis subsp. subtilis str. 168. It holds 3 reactions and 12 genes.
The model file names no subsystems; reactions are grouped by the subsystem or pathway that their identifiers have in BiGG, VMH, KEGG or MetaCyc, so a group may be only a fragment of its pathway.

1. 2-phenylacetamide amidohydrolase, EC 3.5.1.4
   H2O + H+ + 2-Phenylacetamide ⇌ NH3 + PACT  (cytosol)
   Genes: mtnU [NP_389240.1]

2. acetaldehyde:NAD+ oxidoreductase (CoA-acetylating), EC 1.2.1.10
   NAD + CoA + Acetaldehyde ⇌ NADH + Acetyl-CoA + H+  (cytosol)
   Genes: yogA [NP_389725.1] or adhA [NP_390579.2]

3. L-Phenylalanine:2-oxoglutarate aminotransferase, EC 2.6.1.1, 2.6.1.5, 2.6.1.57
   2-Oxoglutarate + L-Phenylalanine ⇌ L-Glutamate + Phenylpyruvate  (cytosol)
   Genes: yhdR [NP_388838.1] or ydfD [NP_388418.1] or ycxD [NP_388238.1] or ydeF [NP_388399.2] or yhdR [NP_388838.1] or yisV [NP_388968.2] or yhdI [NP_388829.1] or ydeL [NP_388405.1] or aspB [NP_390118.1] or (hisC [NP_390143.2] and hisC [NP_390143.2])

Genes: mtnU, yogA, adhA, yhdR, ydfD, ycxD, ydeF, yisV, yhdI, ydeL, aspB, hisC